Dioxin degradation - Methylobacterium sp. DM1
KEGG pathway metd00621
Organism: Methylobacterium sp. DM1 (Prokaryotes > Bacteria > Alphaproteobacteria > Methylobacterium)
Projected from a reference pathway through KEGG orthologs, so not all of it need apply to this organism.
Only part of this genome's gene assignments is listed here.
Class: Metabolism > Xenobiotics biodegradation and metabolism

[Reactions]
  2-Hydroxymuconate <=> gamma-Oxalocrotonate (R03966, EC 5.3.2.6). Catalysed by 4-oxalocrotonate tautomerase: C0214_07645.
